A KEGG organism pathway
Organism: Pleomorphochaeta caudata JCM 31475 (Prokaryotes > Bacteria > Spirochaetota > Spirochaetales)
Derived from the reference map by orthology, which does not show that the pathway is active here.
Only part of this genome's gene assignments is listed here.

Reactions:
Deamino-NAD+ => NAD+. ATP + Deamino-NAD+ + L-Glutamine + H2O <=> AMP + Diphosphate + NAD+ + L-Glutamate (R00257, EC 6.3.5.1). Catalysed by NAD+ synthase (glutamine-hydrolysing): JCM31475_01160.
D-Ribose 5-phosphate + D-Glyceraldehyde 3-phosphate + L-Glutamine => Pyridoxal phosphate. D-Ribose 5-phosphate + D-Glyceraldehyde 3-phosphate + L-Glutamine <=> Pyridoxal phosphate + L-Glutamate + 3 H2O + Orthophosphate (R10089, EC 4.3.3.6). Catalysed by pyridoxal 5'-phosphate synthase pdxS subunit: pdxS (JCM31475_13420).

This pathway is Biosynthesis of cofactors - Pleomorphochaeta caudata JCM 31475.
KEGG pathway pcah01240
Class: Pathway map
